Pathway: Oxidative phosphorylation - Chlamydia psittaci M56
KEGG pathway cpsm00190
Organism: Chlamydia psittaci M56 (Prokaryotes > Bacteria > Chlamydiota > Chlamydia)
The steps and any description are KEGG's general ones. This genome's genes are matched to them by orthology.
Class: Metabolism > Energy metabolism

## Reactions
Succinate + Quinone => Fumarate + Hydroquinone. Quinone + Succinate <=> Hydroquinone + Fumarate (R02164, EC 1.3.5.1). Catalysed by succinate dehydrogenase flavoprotein subunit: sdhA (B602_1042); succinate dehydrogenase iron-sulfur subunit: B602_1041; succinate dehydrogenase cytochrome b subunit: B602_1043.

## Other genes on the map
B602_0722: bacterial Cytochrome Ubiquinol Oxidase family protein [K00425; EC 7.1.1.7]
cydB (B602_0721): cytochrome d ubiquinol oxidase, subunit II [K00426; EC 7.1.1.7]
B602_0735: ATP synthase alpha/beta chain, C terminal domain protein [K02117; EC 7.1.2.2, 7.2.2.1]
atpB (B602_0734): V-type ATP synthase beta chain [K02118]
B602_0733: V-type ATPase, D subunit [K02120]
atpE (B602_0737): V-type ATP synthase subunit E [K02121]
B602_0732: V-type ATP synthase subunit I [K02123]
B602_0731: ATP synthase subunit C family protein [K02124]
B602_0906: inorganic pyrophosphatase family protein [K01507; EC 3.6.1.1]
